agita_genomic (mishakula-group/Dechloromonas_agitata_GSM): fatty acid beta-oxidation VI (peroxisome)
Organism: an organism or community that the file does not name
65 reactions and 4 genes.

- 3-Hydroxypropanoyl-CoA-c0 ⇌ H2O-c0 + Acrylyl-CoA-c0 in the cytosol. 3-Hydroxypropionyl-CoA hydro-lyase (EC 4.2.1.17), encoded by NZ_KI912532_1_2270378_2272243. KEGG R03045; MetaNetX MNXR100691.
- 3-Hydroxyisovaleryl-CoA-c0 ⇌ H2O-c0 + H+-c0 + Dimethylacryloyl-CoA-c0 in the cytosol. 3-Hydroxyisopentyl-CoA hydro-lyase (EC 4.2.1.17), encoded by NZ_KI912532_1_2270378_2272243. KEGG R04137; MetaNetX MNXR97882.
- CoA-c0 + 5-Methyl-3-oxo-4-hexenoyl-CoA ⇌ H+-c0 + Acetyl-CoA-c0 + Dimethylacryloyl-CoA-c0 in the cytosol. 3-methylcrotonyl-CoA:acetyl-CoA C-acyltransferase (EC 2.3.1.16), encoded by NZ_KI912532_1_2268105_2269373. KEGG R08095; MetaNetX MNXR111674.
- Acetyl-CoA-c0 + Propionyl-CoA-c0 ⇌ CoA-c0 + 2-Methylacetoacetyl-CoA-c0 in the cytosol. acetyl-CoA:propanoyl-CoA 2-C-acetyltransferase (EC 2.3.1.16), encoded by NZ_KI912532_1_2268105_2269373. KEGG R00927; MetaNetX MNXR95195.
- CoA-c0 + 3-Oxoadipyl-CoA-c0 → Acetyl-CoA-c0 + Succinyl-CoA-c0 in the cytosol. Succinyl-CoA:acetyl-CoA C-acyltransferase (EC 2.3.1.16), encoded by NZ_KI912532_1_2268105_2269373. KEGG R00829; MetaNetX MNXR94967.
- Acetyl-CoA-c0 + Butyryl-CoA-c0 ⇌ CoA-c0 + 3-Oxohexanoyl-CoA-c0 in the cytosol. butanoyl-CoA:acetyl-CoA C-butanoyltransferase (EC 2.3.1.16), encoded by NZ_KI912532_1_2268105_2269373. KEGG R01177; MetaNetX MNXR95196.
- NAD-c0 + (S)-Hydroxyhexanoyl-CoA-c0 ⇌ H+-c0 + NADH-c0 + 3-Oxohexanoyl-CoA-c0 in the cytosol. (S)-hydroxyhexanoyl-CoA:NAD+ oxidoreductase (EC 1.1.1.35), encoded by NZ_KI912532_1_2270363_2272231. KEGG R04748; MetaNetX MNXR100543.
- NAD-c0 + (S)-3-Hydroxyhexadecanoyl-CoA-c0 ⇌ H+-c0 + NADH-c0 + 3-Oxopalmitoyl-CoA-c0 in the cytosol. (S)-3-Hydroxyhexadecanoyl-CoA:NAD+ oxidoreductase (EC 1.1.1.35), encoded by NZ_KI912532_1_2270363_2272231. KEGG R04737; MetaNetX MNXR100548.
- Acetyl-CoA-c0 + Myristoyl-CoA-c0 ⇌ CoA-c0 + 3-Oxopalmitoyl-CoA-c0 in the cytosol. myristoyl-CoA:acetylCoA C-myristoyltransferase (EC 2.3.1.16), encoded by NZ_KI912532_1_2268105_2269373. KEGG R03991; MetaNetX MNXR95203.
- Acetyl-CoA-c0 + Octanoyl-CoA-c0 ⇌ CoA-c0 + 3-Oxodecanoyl-CoA-c0 in the cytosol. Octanoyl-CoA:acetyl-CoA C-acyltransferase (EC 2.3.1.16), encoded by NZ_KI912532_1_2268105_2269373. KEGG R03778; MetaNetX MNXR95198.
- NAD-c0 + (S)-Hydroxydecanoyl-CoA-c0 ⇌ H+-c0 + NADH-c0 + 3-Oxodecanoyl-CoA-c0 in the cytosol. (S)-hydroxydecanoyl-CoA:NAD+ oxidoreductase (EC 1.1.1.35), encoded by NZ_KI912532_1_2270363_2272231. KEGG R04743; MetaNetX MNXR100545.
- NAD-c0 + (S)-3-Hydroxydodecanoyl-CoA-c0 ⇌ H+-c0 + NADH-c0 + 3-Oxododecanoyl-CoA-c0 in the cytosol. (S)-3-hydroxydodecanoyl-CoA:NAD+ oxidoreductase (EC 1.1.1.35), encoded by NZ_KI912532_1_2270363_2272231. KEGG R04741; MetaNetX MNXR100546.
- Acetyl-CoA-c0 + Decanoyl-CoA-c0 ⇌ CoA-c0 + 3-Oxododecanoyl-CoA-c0 in the cytosol. Decanoyl-CoA:acetyl-CoA C-acyltransferase (EC 2.3.1.16), encoded by NZ_KI912532_1_2268105_2269373. KEGG R04742; MetaNetX MNXR95200.
- Acetyl-CoA-c0 + Hexanoyl-CoA ⇌ CoA-c0 + 3-Oxooctanoyl-CoA-c0 in the cytosol. Hexanoyl-CoA:acetyl-CoA C-acyltransferase (EC 2.3.1.16), encoded by NZ_KI912532_1_2268105_2269373. KEGG R04747; MetaNetX MNXR109092.
- NAD-c0 + (S)-Hydroxyoctanoyl-CoA-c0 ⇌ H+-c0 + NADH-c0 + 3-Oxooctanoyl-CoA-c0 in the cytosol. (S)-hydroxyoctanoyl-CoA:NAD+ oxidoreductase (EC 1.1.1.35), encoded by NZ_KI912532_1_2270363_2272231. KEGG R04745; MetaNetX MNXR100544.
- NAD-c0 + 3alpha,7alpha,24-Trihydroxy-5beta-cholestanoyl-CoA ⇌ H+-c0 + NADH-c0 + 3alpha,7alpha-Dihydroxy-5beta-24-oxocholestanoyl-CoA in the cytosol. 3alpha,7alpha,24-trihydroxy-5beta-cholestanoyl-CoA:NAD+ oxidoreductase (EC 1.1.1.35), encoded by NZ_KI912532_1_2270363_2272231. KEGG R04810; MetaNetX MNXR109134.
- CoA-c0 + 3alpha,7alpha-Dihydroxy-5beta-24-oxocholestanoyl-CoA → Propionyl-CoA-c0 + Chenodeoxyglycocholoyl-CoA in the cytosol. acetyl-CoA C-acyltransferase, putative / 3-ketoacyl-CoA thiolase, putative (EC 2.3.1.16), encoded by NZ_KI912532_1_2268105_2269373.
- NAD-c0 + 3alpha,7alpha,12alpha,24-Tetrahydroxy-5beta-cholestanoyl-CoA-c0 ⇌ H+-c0 + NADH-c0 + 3alpha,7alpha,12alpha-Trihydroxy-5beta-24-oxocholestanoyl-CoA in the cytosol. 3alpha,7alpha,12alpha,24-tetrahydroxy-5beta-cholestanoyl-CoA:NAD+ oxidoreductase (EC 1.1.1.35), encoded by NZ_KI912532_1_2270363_2272231. KEGG R04812; MetaNetX MNXR109136.
- NAD-c0 + (24R,25R)-3alpha,7alpha,12alpha,24-Tetrahydroxy-5beta-cholestan-26- oyl-CoA ⇌ H+-c0 + NADH-c0 + 3alpha,7alpha,12alpha-Trihydroxy-5beta-24-oxocholestanoyl-CoA in the cytosol. 3alpha,7alpha,12alpha,24-tetrahydroxy-5beta-cholestanoyl-CoA:NAD+ oxidoreductase (EC 1.1.1.35), encoded by NZ_KI912532_1_2270363_2272231.
- CoA-c0 + Benzoyl acetyl-CoA ⇌ H+-c0 + Acetyl-CoA-c0 + Benzoyl-CoA-c0 in the cytosol. rxn03796 (EC 2.3.1.16), encoded by NZ_KI912532_1_2268105_2269373. KEGG R05506; MetaNetX MNXR109642.
- Acetyl-CoA-c0 + Acyl-CoA-c0 ⇌ CoA-c0 + 3-Oxoacyl-CoA-c0 in the cytosol. Acyl-CoA:acetyl-CoA C-acyltransferase (EC 2.3.1.16), encoded by NZ_KI912532_1_2268105_2269373. KEGG R00391; MetaNetX MNXR100928.
- NAD-c0 + (S)-3-Hydroxyacyl-CoA-c0 ⇌ H+-c0 + NADH-c0 + 3-Oxoacyl-CoA-c0 in the cytosol. (3S)-3-Hydroxyacyl-CoA:NAD+ oxidoreductase (EC 1.1.1.35), encoded by NZ_KI912532_1_2270363_2272231. KEGG R01778; MetaNetX MNXR100551.
- NAD-c0 + (Hydroxymethylphenyl)succinyl-CoA-c0 ⇌ H+-c0 + NADH-c0 + Benzoylsuccinyl-CoA in the cytosol. (3S)-3-Hydroxyacyl-CoA:NAD+ oxidoreductase (EC 1.1.1.35), encoded by NZ_KI912532_1_2270363_2272231. KEGG R05575; MetaNetX MNXR109693.
- H+-c0 + NADH-c0 + 3-Oxoadipyl-CoA-c0 → NAD-c0 + (3S)-3-Hydroxyadipyl-CoA-c0 in the cytosol. (S)-3-hydroxyacyl-CoA:NAD+ oxidoreductase (EC 1.1.1.35), encoded by NZ_KI912532_1_2270363_2272231. KEGG R06941; MetaNetX MNXR100555.
- H2O-c0 + 5-Carboxy-2-pentenoyl-CoA ⇌ H+-c0 + (3S)-3-Hydroxyadipyl-CoA-c0 in the cytosol. (3S)-3-hydroxyacyl-CoA hydro-lyase (EC 4.2.1.17), encoded by NZ_KI912532_1_2270378_2272243. MetaNetX MNXR110666.
- H+-c0 + NADH-c0 + 3-Oxotetradecanoyl-CoA-c0 → NAD-c0 + (S)-3-Hydroxytetradecanoyl-CoA-c0 in the cytosol. (S)-3-Hydroxytetradecanoyl-CoA:NAD+ oxidoreductase (EC 1.1.1.35), encoded by NZ_KI912532_1_2270363_2272231. KEGG R04739; MetaNetX MNXR100547.
- (S)-3-Hydroxytetradecanoyl-CoA-c0 ⇌ H2O-c0 + (2E)-Tetradecenoyl-CoA-c0 in the cytosol. (S)-3-Hydroxytetradecanoyl-CoA hydro-lyase (EC 4.2.1.17), encoded by NZ_KI912532_1_2270378_2272243. KEGG R04740; MetaNetX MNXR97891.
- (S)-3-Hydroxydodecanoyl-CoA-c0 ⇌ H2O-c0 + (2E)-Dodecenoyl-CoA-c0 in the cytosol. (S)-3-Hydroxydodecanoyl-CoA hydro-lyase (EC 4.2.1.17), encoded by NZ_KI912532_1_2270378_2272243. KEGG R04170; MetaNetX MNXR97890.
- 2-methyl-3-hydroxy-butyryl-CoA-c0 ⇌ H2O-c0 + Tiglyl-CoA-c0 in the cytosol. (2S,3S)-3-Hydroxy-2-methylbutanoyl-CoA hydro-liase (EC 4.2.1.17), encoded by NZ_KI912532_1_2270378_2272243. KEGG R04204; MetaNetX MNXR97894.
- H2O-c0 + H+-c0 + Tiglyl-CoA-c0 ⇌ 3-Hydroxy-2-methyl-butyryl-CoA in the cytosol. Enoyl-CoA-hydratase-1 (EC 4.2.1.17), encoded by NZ_KI912532_1_2270378_2272243.
- H2O-c0 + Methacrylyl-CoA-c0 ⇌ (S)-3-Hydroxyisobutyryl-CoA-c0 in the cytosol. (S)-3-Hydroxyisobutyryl-CoA hydro-lyase (EC 4.2.1.17), encoded by NZ_KI912532_1_2270378_2272243. MetaNetX MNXR97885.
- (S)-3-Hydroxyhexadecanoyl-CoA-c0 ⇌ H2O-c0 + (2E)-Hexadecenoyl-CoA-c0 in the cytosol. (S)-3-Hydroxyhexadecanoyl-CoA hydro-lyase (EC 4.2.1.17), encoded by NZ_KI912532_1_2270378_2272243. KEGG R04738; MetaNetX MNXR97892.
- (S)-Hydroxydecanoyl-CoA-c0 ⇌ H2O-c0 + (2E)-Decenoyl-CoA-c0 in the cytosol. (S)-Hydroxydecanoyl-CoA hydro-lyase (EC 4.2.1.17), encoded by NZ_KI912532_1_2270378_2272243. KEGG R04744; MetaNetX MNXR97889.
- (S)-Hydroxyoctanoyl-CoA-c0 ⇌ H2O-c0 + (2E)-Octenoyl-CoA-c0 in the cytosol. (S)-Hydroxyoctanoyl-CoA hydro-lyase (EC 4.2.1.17), encoded by NZ_KI912532_1_2270378_2272243. KEGG R04746; MetaNetX MNXR97888.
- (S)-Hydroxyhexanoyl-CoA-c0 ⇌ H2O-c0 + (2E)-Hexenoyl-CoA-c0 in the cytosol. (S)-Hydroxyhexanoyl-CoA hydro-lyase (EC 4.2.1.17), encoded by NZ_KI912532_1_2270378_2272243. KEGG R04749; MetaNetX MNXR97886.
- H2O-c0 + cis-2-Methyl-5-isopropylhexa-2,5-dienoyl-CoA ⇌ 3-Hydroxy-2,6-dimethyl-5-methylene-heptanoyl-CoA in the cytosol. cis-2-Methyl-5-isopropylhexa-2,5-dienoyl-CoA hydro-lyase (EC 4.2.1.17), encoded by NZ_KI912532_1_2270378_2272243. KEGG R06411; MetaNetX MNXR110228.
- H2O-c0 + trans-2-Methyl-5-isopropylhexa-2,5-dienoyl-CoA ⇌ 3-Hydroxy-2,6-dimethyl-5-methylene-heptanoyl-CoA in the cytosol. trans-2-Methyl-5-isopropylhexa-2,5-dienoyl-CoA hydro-lyase (EC 4.2.1.17), encoded by NZ_KI912532_1_2270378_2272243. KEGG R06412; MetaNetX MNXR110229.
- (S)-3-Hydroxyacyl-CoA-c0 ⇌ H2O-c0 + trans-2-Enoyl-CoA in the cytosol. (3S)-3-Hydroxyacyl-CoA hydro-lyase (EC 4.2.1.17), encoded by NZ_KI912532_1_2270378_2272243. KEGG R02685; MetaNetX MNXR107667.
- (R)-3-Hydroxyacyl-CoA ⇌ H2O-c0 + cis-2,3-Dehydroacyl-CoA in the cytosol. (3R)-3-Hydroxyacyl-CoA hydro-lyase (EC 4.2.1.17), encoded by NZ_KI912532_1_2270378_2272243. KEGG R03224; MetaNetX MNXR108030.
- 3-Hydroxy-OPC8-CoA ⇌ H2O-c0 + trans-2-Enoyl-OPC8-CoA in the cytosol. rxn07679 (EC 4.2.1.17), encoded by NZ_KI912532_1_2270378_2272243. KEGG R07889; MetaNetX MNXR111472.
- 3-Hydroxy-OPC6-CoA ⇌ H2O-c0 + trans-2-Enoyl-OPC6-CoA in the cytosol. rxn07683 (EC 4.2.1.17), encoded by NZ_KI912532_1_2270378_2272243. KEGG R07893; MetaNetX MNXR111476.
- 3-Hydroxy-OPC4-CoA ⇌ H2O-c0 + trans-2-Enoyl-OPC4-CoA in the cytosol. rxn07687 (EC 4.2.1.17), encoded by NZ_KI912532_1_2270378_2272243. KEGG R07897; MetaNetX MNXR111480.
- H2O-c0 + (2E)-5-Methylhexa-2,4-dienoyl-CoA ⇌ 3-Hydroxy-5-methylhex-4-enoyl-CoA in the cytosol. 3-hydroxy-5-methylhex-4-enoyl-CoA hydro-lyase (EC 4.2.1.17), encoded by NZ_KI912532_1_2270378_2272243. KEGG R08093; MetaNetX MNXR111672.
- NAD-c0 + 3-Hydroxy-5-methylhex-4-enoyl-CoA ⇌ H+-c0 + NADH-c0 + 5-Methyl-3-oxo-4-hexenoyl-CoA in the cytosol. 3-hydroxy-5-methylhex-4-enoyl-CoA:NAD+ oxidoreductase (EC 1.1.1.35), encoded by NZ_KI912532_1_2270363_2272231. KEGG R08094; MetaNetX MNXR111673.
- NAD-c0 + 3-Hydroxy-OPC8-CoA ⇌ H+-c0 + NADH-c0 + 3-Oxo-OPC8-CoA in the cytosol. rxn07680 (EC 1.1.1.35), encoded by NZ_KI912532_1_2270363_2272231. KEGG R07890; MetaNetX MNXR111473.
- Acetyl-CoA-c0 + OPC6-CoA ⇌ CoA-c0 + 3-Oxo-OPC8-CoA in the cytosol. rxn07681 (EC 2.3.1.16), encoded by NZ_KI912532_1_2268105_2269373. KEGG R07891; MetaNetX MNXR111474.
- Acetyl-CoA-c0 + Lauroyl-CoA-c0 ⇌ CoA-c0 + 3-Oxotetradecanoyl-CoA-c0 in the cytosol. Lauroyl-CoA:acetyl-CoA C-acyltransferase (EC 2.3.1.16), encoded by NZ_KI912532_1_2268105_2269373. KEGG R03858; MetaNetX MNXR95201.
- Acetyl-CoA-c0 + OPC4-CoA ⇌ CoA-c0 + 3-Oxo-OPC6-CoA in the cytosol. rxn07685 (EC 2.3.1.16), encoded by NZ_KI912532_1_2268105_2269373. KEGG R07895; MetaNetX MNXR111478.
- Acetyl-CoA-c0 + (+)-7-Isojasmonic acid CoA ⇌ CoA-c0 + 3-Oxo-OPC4-CoA in the cytosol. rxn07689 (EC 2.3.1.16), encoded by NZ_KI912532_1_2268105_2269373. KEGG R07899; MetaNetX MNXR111482.
- Acetyl-CoA-c0 + (4Z,7Z,10Z,13Z,16Z,19Z)-Docosahexaenoyl-CoA ⇌ CoA-c0 + (6Z,9Z,12Z,15Z,18Z,21Z)-3-Oxotetracosahexa-6,9,12,15,18,21-enoyl-CoA in the cytosol. rxn07727 (EC 2.3.1.16), encoded by NZ_KI912532_1_2268105_2269373. KEGG R07937; MetaNetX MNXR111520.
- Acetyl-CoA-c0 + (4Z,7Z,10Z,13Z,16Z)-Docosapentaenoyl-CoA ⇌ CoA-c0 + (6Z,9Z,12Z,15Z,18Z)-3-Oxotetracosapenta-6,9,12,15,18-enoyl-CoA in the cytosol. rxn07743 (EC 2.3.1.16), encoded by NZ_KI912532_1_2268105_2269373. KEGG R07953; MetaNetX MNXR111536.
- CoA-c0 + 7-Methyl-3-oxo-6-octenoyl-CoA ⇌ Acetyl-CoA-c0 + 5-Methylhex-4-enoyl-CoA in the cytosol. 7-methyl-3-oxo-6-octenoyl-CoA:acetyl-CoA C-acyltransferase (EC 2.3.1.16), encoded by NZ_KI912532_1_2268105_2269373. KEGG R08091; MetaNetX MNXR111670.
- CoA-c0 + 3-Oxostearoyl-CoA-c0 → H+-c0 + Acetyl-CoA-c0 + Palmitoyl-CoA-c0 in the cytosol. 3-ketoacyl-CoA thiolase (EC 2.3.1.16), encoded by NZ_KI912532_1_2268105_2269373.
- NAD-c0 + 3-Hydroxy-OPC6-CoA ⇌ H+-c0 + NADH-c0 + 3-Oxo-OPC6-CoA in the cytosol. rxn07684 (EC 1.1.1.35), encoded by NZ_KI912532_1_2270363_2272231. KEGG R07894; MetaNetX MNXR111477.
- NAD-c0 + 3-Hydroxy-OPC4-CoA ⇌ H+-c0 + NADH-c0 + 3-Oxo-OPC4-CoA in the cytosol. rxn07688 (EC 1.1.1.35), encoded by NZ_KI912532_1_2270363_2272231. KEGG R07898; MetaNetX MNXR111481.
- H+-c0 + O2-c0 + strcoa-c0 → H2O2-c0 + (2E)-Octadecenoyl-CoA-c0 in the cytosol. acyl-CoA oxidase (octadecanoyl-CoA), peroxisomal (EC 1.3.3.6), encoded by NZ_KI912532_1_343137_344297.
- (S)-3-Hydroxyoctadecanoyl-CoA-c0 ⇌ H2O-c0 + (2E)-Octadecenoyl-CoA-c0 in the cytosol. 3-hydroxyacyl-CoA dehydratase (3-hydroxyoctadecanoyl-CoA) (EC 4.2.1.17), encoded by NZ_KI912532_1_2270378_2272243.
- H2O-c0 + H+-c0 + Methacrylyl-CoA-c0 ⇌ 3-Hydroxyisobutyryl-CoA in the cytosol. Enoyl-CoA hydratase (EC 4.2.1.17), encoded by NZ_KI912532_1_2270378_2272243.
- NAD-c0 + (2R)-3-hydroxy-2-methylpropanoate ⇌ H+-c0 + NADH-c0 + (S)-Methylmalonate semialdehyde-c0 in the cytosol. 3-Hydroxy-2-methylpropanoate:NAD+ oxidoreductase (EC 1.1.1.35), encoded by NZ_KI912532_1_2270363_2272231.
- O2-c0 + Palmitoyl-CoA-c0 → H2O2-c0 + (2E)-Hexadecenoyl-CoA-c0 in the cytosol. acyl-CoA oxidase (hexadecanoyl-CoA), peroxisomal (EC 1.3.3.6), encoded by NZ_KI912532_1_343137_344297.
- NAD-c0 + (S)-3-Hydroxybutyryl-CoA-c0 → H+-c0 + NADH-c0 + Acetoacetyl-CoA-c0 in the cytosol. (S)-3-Hydroxybutanoyl-CoA:NAD+ oxidoreductase (EC 1.1.1.35), encoded by NZ_KI912532_1_2270363_2272231. KEGG R01975; MetaNetX MNXR100541. Closed in the default model.
- NAD-c0 + (S)-3-Hydroxyoctadecanoyl-CoA-c0 → H+-c0 + NADH-c0 + 3-Oxostearoyl-CoA-c0 in the cytosol. 3-hydroxyacyl-CoA dehydrogenase (3-oxooctadecanoyl-CoA) (EC 1.1.1.35), encoded by NZ_KI912532_1_2270363_2272231.
- O2-c0 + Myristoyl-CoA-c0 → H2O2-c0 + (2E)-Tetradecenoyl-CoA-c0 in the cytosol. acyl-CoA oxidase (EC 1.3.3.6), encoded by NZ_KI912532_1_343137_344297.
- O2-c0 + Lauroyl-CoA-c0 → H2O2-c0 + (2E)-Dodecenoyl-CoA-c0 in the cytosol. acyl-CoA oxidase (dodecanoyl-CoA), peroxisomal (EC 1.3.3.6), encoded by NZ_KI912532_1_343137_344297.
- O2-c0 + Decanoyl-CoA-c0 → H2O2-c0 + (2E)-Decenoyl-CoA-c0 in the cytosol. acyl-CoA oxidase (decanoyl-CoA), peroxisomal (EC 1.3.3.6), encoded by NZ_KI912532_1_343137_344297.